SRR9206217.asm1 (Gibbons-Lab/2021_microbiome_course_data): genome-scale metabolic model of an organism or community that the file does not name
File SRR9206217.asm1.xml.gz in the GitHub repository Gibbons-Lab/2021_microbiome_course_data.
Description: This model was built with CarveMe version 1.5.1

The model has 2235 reactions, 1409 metabolites and 560 genes. Metabolites by compartment: cytosol 922, periplasm 251, extracellular space 236.
The model file names no subsystems; reactions are grouped by the subsystem or pathway that their identifiers have in BiGG, VMH, KEGG or MetaCyc, so a group may be only a fragment of its pathway.

Subsystems (reactions, genes):
- Exchange and demand reactions: 230, 0
- Transport, Inner Membrane: 185, 56
- Transport: 119, 57
- Alternate Carbon Metabolism: 105, 89
- Nucleotide Salvage Pathway: 102, 47
- Cofactor and Prosthetic Group Biosynthesis: 99, 79
- Glycerophospholipid metabolism: 94, 12
- Transport, Outer Membrane Porin: 82, 2
- PHAs Metabolism: 63, 2
- Inorganic Ion Transport and Metabolism: 59, 35
- Nucleotide Metabolism: 48, 20
- Cell Envelope Biosynthesis: 45, 28
- Transport, Outer Membrane: 39, 7
- Transport, extracellular: 39, 27
- Arginine and proline metabolism: 35, 22
- Amino Acid Metabolism: 30, 20
- Glycolysis / Gluconeogenesis: 30, 38
- Reactions with no subsystem: 28, 22
- Purine and Pyrimidine Biosynthesis: 28, 28
- Murein Recycling: 26, 13
- Fatty Acid Metabolism: 24, 7
- Methionine Metabolism: 23, 13
- Oxidative Phosphorylation: 23, 27
- Valine, leucine, and isoleucine metabolism: 21, 15
- Histidine metabolism: 20, 15
- Pyruvate metabolism: 19, 25
- Cofactor and Prosthetic Group Metabolism: 19, 21
- Tyrosine, Tryptophan, and Phenylalanine Metabolism: 19, 17
- Pyrimidine metabolism: 18, 6
- Butanoate metabolism: 16, 13
- Membrane Lipid Metabolism: 16, 9
- Transport, solvent extrusion: 16, 8
- Threonine and Lysine Metabolism: 16, 21
- Folate Metabolism: 15, 15
- Amino acids and related molecules: 15, 12
- Cysteine Metabolism: 14, 15
- Glycine and Serine Metabolism: 13, 15
- Citric Acid Cycle: 12, 12
- Pentose phosphate pathway: 12, 11
- Murein Biosynthesis: 11, 5
- Xenobiotic tolerance: 11, 3
- Nucleotides and nucleic acids: 10, 6
- ATP-driven transport: 10, 4
- Starch and sucrose metabolism: 10, 11
- Purine metabolism: 9, 5
- Alanine and Aspartate Metabolism: 9, 10
- Valine, leucine and isoleucine degradation: 9, 4
- Central Metabolism: 8, 12
- Lipid Metabolism: 8, 5
- Polyprenyl Metabolism: 8, 4
- Metabolite Repair: 8, 1
- Alternate Carbon, Levulinate Metabolism: 7, 2
- Carbohydrate Metabolism: 7, 4
- Aromatic Compound degradation: 7, 4
- Glutamate metabolism: 7, 10
- Lysine biosynthesis: 6, 6
- Selenoamino acid metabolism: 6, 3
- Transport, ABC system: 6, 5
- Glycine, serine and threonine metabolism: 6, 9
- Carbohydrates and related molecules: 6, 5
- Alternate Carbon and Nitrogen source, Amines and Polyamines Metabolism: 6, 0
- Fructose and mannose metabolism: 6, 4
- Folate biosynthesis: 6, 3
- Iron uptake and metabolism: 6, 4
- Aromatic Compounds Degradation, B Ketoadipate pathway: 5, 0
- Pentose and glucuronate interconversions: 5, 4
- Fatty Acid Degradation: 5, 6
- Lipids: 5, 6
- Propanoate metabolism: 5, 2
- Stickland Reaction: 5, 3
- Nitrogen metabolism: 5, 4
- Methylglyoxal Metabolism: 5, 8
- Galactose metabolism: 5, 3
- Fatty acid activation: 5, 5
- Anaplerotic Reactions: 5, 5
- NAD Metabolism: 5, 5
- Transport of unknown mechanism: 4, 0
- Nucleotides: 4, 2
- Alginate biosynthesis: 4, 2
- Sulfur metabolism: 4, 1
- Secondary transporters: 4, 5
- Heavy Metal Tolerance: 4, 2
- Redox Metabolism: 4, 5
- Glyoxylate and dicarboxylate metabolism: 4, 4
- Sterol Biosynthesis: 4, 1
- Fatty acid synthesis: 4, 6
- TCA cycle: 4, 5
- Terpenoid backbone biosynthesis: 4, 3
- Xylan Metabolism: 4, 2
- Amino acid metabolism: Valine, Leucine and Isoleucine biosynthesis: 3, 2
- Riboflavin metabolism: 3, 4
- Vitamins and Cofactor Biosynthesis: 3, 1
- Energy Production and Conversion: 3, 3
- Purine metabolism (De novo): 3, 4
- Phenylalanine, tyrosine and tryptophan biosynthesis: 3, 2
- One carbon pool by folate: 3, 5
- Pyrimidine catabolism: 3, 2
- Channel-type facilitator: 3, 6
- Mannan Metabolism: 3, 1
- Cell Wall/Membrane/Envelope Metabolism: 3, 3
- Inositol phosphate metabolism: 3, 1
- Vitamin B6 metabolism: 3, 1
- Glycolysis: 2, 1
- Pantothenate and CoA biosynthesis: 2, 2
- Benzoate degradation: 2, 2
- Nicotinate and nicotinamide metabolism: 2, 1
- ROS Detoxification: 2, 3
- Alternate Carbon, Ascorbate and Aldarate Metabolism: 2, 1
- Alternate Carbon and Nitrogen source, D Amino acids Metabolism: 2, 1
- Energy Metabolism: 2, 3
- Glucan Metabolism: 2, 2
- Biomass and maintenance functions: 2, 2
- Ubiquinone and other terpenoid-quinone biosynthesis: 2, 0
- Gluconeogenesis: 2, 1
- Aminosugar metabolism: 2, 4
- Alternate Carbon: 1, 1
- Alanine, aspartate and glutamate metabolism: 1, 0
- Urea cycle and metabolism of amino groups: 1, 0
- Cofactor and Prosthetic Group Biosynthesis, Thiamine Metabolism: 1, 0
- PHB byosynthesis: 1, 1
- Alternate Carbon, Butanediol Metabolism: 1, 1
- Amino acid metabolism: Cysteine and Methionine metabolism: 1, 1
- IMP Biosynthesis: 1, 2
- Glycerolipid metabolism: 1, 4
- 1 2 Propanediol Catabolism: 1, 2
- Ubiquinone Biosynthesis: 1, 1
- Cofactor and Prosthetic Group Biosynthesis, Pantothenate and CoA Biosynthesis: 1, 1
- Urea cycle/amino group metabolism: 1, 1
- Cell Envelope Biosynthesis, Cellulose Metabolism: 1, 1
- Alternate Carbon and Nitrogen source, Nucleotide Metabolism: 1, 0
- Other Amino Acid Metabolism: 1, 2
- Other function: 1, 1
- Membrane bioenergetics: 1, 3
- UTP/CTP de novo Synthesis: 1, 1
- Photosynthesis: 1, 1
- Cholesterol metabolism: 1, 3
- Putative Transporters: 1, 1
- Glyoxylate Metabolism: 1, 1
- Photorespiration/Glyoxylate Degredation: 1, 1
- Glutathione metabolism: 1, 2
- Teichoic acid biosynthesis: 1, 1
- Sulfite metabolism: 1, 0
- Citrate cycle (TCA cycle): 1, 1
- Fatty acid elongation: 1, 5
- Laminarine Metabolism: 1, 2
- Lysine metabolism: 1, 1
- Cofactor and Prosthetic Group Biosynthesis, Terpenoid backbone biosynthesis: 1, 1
- Cofactor biosynthesis: Folate biosynthesis: 1, 2
- beta-Alanine metabolism: 1, 3
- Respiratory chain: 1, 6
- Other: 1, 0
- NO3 transport: 1, 0
- Nitrite metabolism: 1, 1
- Phenylalanine metabolism: 1, 0
- Aromatic Compounds Degradation, Phenylacetyl CoA Catabolom: 1, 0
- CoA Biosynthesis: 1, 1
- Translation: 1, 1
- Raffinose Metabolism: 1, 1
- PEP-dependent transporter: 1, 1
- Glycogen and sucrose metabolism: 1, 1
- Tryptophan metabolism: 1, 2
- Peptidoglycan Metabolism: 1, 1
- Coenzymes and prosthetic groups: 1, 0

Biomass reaction Biomass reaction: 0.000223 10-Formyltetrahydrofolate + 0.513689 L-Alanine + 0.000223 S-Adenosyl-L-methionine + 0.295792 L-Arginine + 0.241055 L-Asparagine + 0.241055 L-Aspartate + 54.1248 ATP + 0.005205 Calcium + 0.005205 Chloride + 0.000576 Coenzyme A + 0.0001 Co2+ + 0.133508 CTP + 0.000709 Copper + 0.09158 L-Cysteine + 0.026166 DATP + 0.027017 DCTP + 0.027017 DGTP + 0.026166 DTTP + 0.000223 Flavin adenine dinucleotide oxidized + 0.006715 Fe2+ + 0.007808 Iron (Fe3+) + 0.26316 L-Glutamine + 0.26316 L-Glutamate + 0.612638 Glycine + 0.215096 GTP + 48.6015 H2O + 0.094738 L-Histidine + 0.290529 L-Isoleucine + 0.195193 Potassium + 0.450531 L-Leucine + 0.343161 L-Lysine + 0.153686 L-Methionine + 0.008675 Magnesium + 0.000223 5,10-Methylenetetrahydrofolate + 0.000691 Manganese + 0.0001 Menaquinol 8 + 0.001831 Nicotinamide adenine dinucleotide + 0.000447 Nicotinamide adenine dinucleotide phosphate + 0.185265 L-Phenylalanine + 0.221055 L-Proline + 0.000223 Pyridoxal 5'-phosphate + 0.000223 Riboflavin C17H20N4O6 + 0.215792 L-Serine + 0.004338 Sulfate + 0.000223 5,6,7,8-Tetrahydrofolate + 0.000223 Thiamine diphosphate + 0.253687 L-Threonine + 0.056843 L-Tryptophan + 0.137896 L-Tyrosine + 0.1 Undecaprenyl-diphospho-N-acetylmuramoyl-(N-acetylglucosamine)-L-ala-D-glu-meso-2,6-diaminopimeloyl-D-ala-D-ala + 0.144104 UTP + 0.423162 L-Valine + 0.000341 Zinc => 53.95 ADP + 53.95 H+ + 53.9457 Phosphate + 0.773903 Diphosphate